AGORA2 Erysipelotrichaceae bacterium 2 2 44A: Aminosugar metabolism
Organism: Erysipelotrichaceae bacterium 2 2 44A
12 reactions and 21 genes.

- N-acetyl-D-mannosamine + ATP -> N-acetyl-D-mannosamine 6-phosphate(2-) + ADP + H+ in the cytosol. N-Acetyl-D-Mannosamine Kinase (EC 2.7.1.60), encoded by HMPREF9022_RS19165 or HMPREF9022_RS01940. Rhea 25256; KEGG R02705; MetaNetX MNXR95805.
- N-acetyl-D-mannosamine 6-phosphate(2-) <-> N-acetyl-D-glucosamine 6-phosphate(2-) in the cytosol. N-acetylmannosamine 6-phosphate epimerase (EC 5.1.3.9), encoded by HMPREF9022_RS12120 or HMPREF9022_RS02115 or HMPREF9022_RS01365. MetaNetX MNXR81674.
- N-acetyl-D-glucosamine 6-phosphate(2-) + H2O -> Acetate + D-Glucosamine 6-phosphate in the cytosol. N-Acetylglucosamine-6-Phosphate Deacetylase (EC 3.5.1.25), encoded by HMPREF9022_RS03695 or HMPREF9022_RS11285 or HMPREF9022_RS16830. Rhea 22939; KEGG R02059; MetaNetX MNXR95528.
- D-Glucosamine 6-phosphate + H2O -> D-Fructose 6-phosphate + Ammonium in the cytosol. Glucosamine-6-Phosphate Deaminase (EC 3.5.99.6), encoded by HMPREF9022_RS03720 or HMPREF9022_RS10870 or HMPREF9022_RS09135 or HMPREF9022_RS08920 or HMPREF9022_RS08915 or HMPREF9022_RS08905. Rhea 12175; KEGG R00765; MetaNetX MNXR99905.
- D-Fructose 6-phosphate + L-glutamine -> D-Glucosamine 6-phosphate + L-glutamate in the cytosol. Glutamine-Fructose-6-Phosphate Transaminase (EC 2.6.1.16), encoded by HMPREF9022_RS22280. MetaNetX MNXR100107.
- CDPglucose -> CDP-4-dehydro-6-deoxy-D-glucose + H2O in the cytosol. CDPglucose 4,6-hydro-lyase (EC 4.2.1.45), encoded by HMPREF9022_RS20430. MetaNetX MNXR15051.
- N-Acetyl-D-glucosamine 1-phosphate + H+ + UTP -> Diphosphate + UDP-N-acetyl-alpha-D-glucosamine(2-) in the cytosol. UDP-N-Acetylglucosamine Diphosphorylase (EC 2.7.7.23), encoded by HMPREF9022_RS10535 and HMPREF9022_RS10535. MetaNetX MNXR105033.
- UDP-N-acetyl-alpha-D-glucosamine(2-) <-> UDP-N-acetyl-D-mannosamine in the cytosol. UDP-N-acetylglucosamine 2-epimerase (EC 5.1.3.14), no gene assigned. MetaNetX MNXR55976.
- UDP-N-acetyl-D-mannosamine + Undecaprenyl diphospho N-acetyl-glucosamine <-> N-Acetyl-beta-D-mannosaminyl-1,4-N-acetyl-D- glucosaminyldiphosphoundecaprenol + H+ + UDP in the cytosol. beta-1,4-N-acetylmannosaminyltransferase (EC 2.4.1.187), no gene assigned. MetaNetX MNXR71097.
- UDP-N-acetyl-alpha-D-glucosamine(2-) <-> UDP-N-acetyl-D-galactosamine(2-) in the cytosol. UDP-N-Acetylglucosamine 4-Epimerase (EC 5.1.3.7), encoded by HMPREF9022_RS12910 or HMPREF9022_RS12645. MetaNetX MNXR55978.
- Phosphoenolpyruvate + UDP-N-acetyl-alpha-D-glucosamine(2-) <-> phosphate + UDP-N-acetyl-3-O-(1-carboxyvinyl)-D-glucosamine in the cytosol. UDP-N-acetylglucosamine 1-carboxyvinyltransferase (EC 2.5.1.7), encoded by HMPREF9022_RS10645. MetaNetX MNXR55980.
- UDP-D-galactose(2-) -> UDP-D-galacto-1,4-furanose in the cytosol. UDPgalactopyranose mutase (EC 5.4.99.9), encoded by HMPREF9022_RS12595. MetaNetX MNXR55999.

Genes: HMPREF9022_RS03695, HMPREF9022_RS11285, HMPREF9022_RS16830, HMPREF9022_RS12120, HMPREF9022_RS02115, HMPREF9022_RS01365, HMPREF9022_RS19165, HMPREF9022_RS01940, HMPREF9022_RS20430, HMPREF9022_RS03720, HMPREF9022_RS10870, HMPREF9022_RS09135, HMPREF9022_RS08920, HMPREF9022_RS08915, HMPREF9022_RS08905, HMPREF9022_RS22280, HMPREF9022_RS12910, HMPREF9022_RS12645, HMPREF9022_RS10645, HMPREF9022_RS10535, HMPREF9022_RS12595